MegaModel for ASV00001 from 2 GCFs (ModelSEED/ProjectNotebooks): Porphyrin and chlorophyll metabolism
Organism: an organism or community that the file does not name
4 reactions and 4 genes.
The model file names no subsystems; reactions are grouped by the subsystem or pathway that their identifiers have in BiGG, VMH, KEGG or MetaCyc, so a group may be only a fragment of its pathway.

1. cob(I)yrinic acid a,c-diamide adenosyltransferase (CYRDAAT), EC 2.5.1.17
   Cob(I)yrinate a,c diamide + ATP + proton => Adenosyl cobyrinate diamide + triphosphate(5-)  (cytosol)
   Genes: ADH70_RS21400

2. precorrin-3B C17-methyltransferase (PC17M), EC 2.1.1.131
   Precorrin 3B + S-Adenosyl-L-methionine => S-Adenosyl-L-homocysteine + 3 proton + Precorrin 4  (cytosol)
   Genes: ADH70_RS03920

3. precorrin-4 C11-methyltransferase (PC11M), EC 2.1.1.133
   Precorrin 4 + S-Adenosyl-L-methionine => Precorrin 5 + S-Adenosyl-L-homocysteine + proton  (cytosol)
   Genes: ADH70_RS03910

4. precorrin-2 C20-methyltransferase (PC20M), EC 2.1.1.130
   dihydrosirohydrochlorin + S-Adenosyl-L-methionine => Precorrin 3 A + S-Adenosyl-L-homocysteine + proton  (cytosol)
   Genes: ADH70_RS03905

Genes: ADH70_RS21400, ADH70_RS03910, ADH70_RS03920, ADH70_RS03905